One subsystem of Caulobacter_crescentus_CB15_SEED_model (yw595/SEED), a genome-scale metabolic model of Caulobacter vibrioides CB15: 4 reactions and 5 genes.

- ATP + L-Aspartate + H+ <-> ADP + 4-Phospho-L-aspartate in the cytosol. ATP:L-aspartate 4-phosphotransferase (EC 2.7.2.4), encoded by peg.840.
- NADPH + 4-Phospho-L-aspartate -> NADP + Phosphate + L-Aspartate4-semialdehyde in the cytosol. L-Aspartate-4-semialdehyde:NADP+ oxidoreductase (phosphorylating) (EC 1.2.1.11), encoded by (peg.252) or (peg.3459).
- NAD + L-Homoserine <-> NADH + H+ + L-Aspartate4-semialdehyde in the cytosol. L-Homoserine:NAD+ oxidoreductase (EC 1.1.1.3), encoded by peg.1376.
- H2O + O-Phospho-L-homoserine -> Phosphate + H+ + L-Threonine in the cytosol. O-Phospho-L-homoserine phospho-lyase (adding water) (EC 4.2.99.2), encoded by peg.3373.

Subsystem: Threonine and Homoserine Biosynthesis